Organism: Pseudomonas aeruginosa PAO1
Source: PAMDB

Proteins:
Glycerol-3-phosphate acyltransferase (plsB, PA3673)

Metabolites:
Coenzyme A; Phosphate; Dihydroxyacetone phosphate; L-Serine; Carbon dioxide; Water; NADP; NADPH; Pyrophosphate; Hydrogen Ion; Cytidine triphosphate; Cytidine monophosphate; PG(16:1(9Z)/16:0); Glycerol 3-phosphate; PGP(16:0/16:0); Stearoyl-CoA; Ethanolamine

Pathway: phospholipid biosynthesis CL(16:0/16:1(9Z)/19:0cycv8c/19:0cycv8c)